Path2Models BMID000000140499: Reactions with no subsystem (part 25 of 76)
Organism: Bacillus cereus (strain AH820)
771 reactions and 20000 genes.

reaction | equation | compartment | EC | gene rule | PMID
(continued) or MetaCyc_GHSL_820_MONOMER_1935 or MetaCyc_GHSL_820_MONOMER_1936 or MetaCyc_GHSL_820_MONOMER_1937 or MetaCyc_GHSL_820_MONOMER_1938 or MetaCyc_GHSL_820_MONOMER_1939 or MetaCyc_GHSL_820_MONOMER_1940 or MetaCyc_GHSL_820_MONOMER_1941 or MetaCyc_GHSL_820_MONOMER_1942 or MetaCyc_GHSL_820_MONOMER_1943 or MetaCyc_GHSL_820_MONOMER_1944 or MetaCyc_GHSL_820_MONOMER_1945 or MetaCyc_GHSL_820_MONOMER_1946 or MetaCyc_GHSL_820_MONOMER_1947 or MetaCyc_GHSL_820_MONOMER_1948 or MetaCyc_GHSL_820_MONOMER_1949 or MetaCyc_GHSL_820_MONOMER_1950 or MetaCyc_GHSL_820_MONOMER_1951 or MetaCyc_GHSL_820_MONOMER_1952 or MetaCyc_GHSL_820_MONOMER_1953 or MetaCyc_GHSL_820_MONOMER_1954 or MetaCyc_GHSL_820_MONOMER_1955 or MetaCyc_GHSL_820_MONOMER_1956 or MetaCyc_GHSL_820_MONOMER_1957 or MetaCyc_GHSL_820_MONOMER_1958 or MetaCyc_GHSL_820_MONOMER_1959 or MetaCyc_GHSL_820_MONOMER_1960 or MetaCyc_GHSL_820_MONOMER_1961 or MetaCyc_GHSL_820_MONOMER_1962 or MetaCyc_GHSL_820_MONOMER_1963 or MetaCyc_GHSL_820_MONOMER_1964 or MetaCyc_GHSL_820_MONOMER_1965 or MetaCyc_GHSL_820_MONOMER_1966 or MetaCyc_GHSL_820_MONOMER_1967 or MetaCyc_GHSL_820_MONOMER_1968 or MetaCyc_GHSL_820_MONOMER_1969 or MetaCyc_GHSL_820_MONOMER_1970 or MetaCyc_GHSL_820_MONOMER_1971 or MetaCyc_GHSL_820_MONOMER_1972 or MetaCyc_GHSL_820_MONOMER_1973 or MetaCyc_GHSL_820_MONOMER_1974 or MetaCyc_GHSL_820_MONOMER_1975 or MetaCyc_GHSL_820_MONOMER_1976 or MetaCyc_GHSL_820_MONOMER_1977 or MetaCyc_GHSL_820_MONOMER_1978 or MetaCyc_GHSL_820_MONOMER_1979 or MetaCyc_GHSL_820_MONOMER_1980 or MetaCyc_GHSL_820_MONOMER_1981 or MetaCyc_GHSL_820_MONOMER_1982 or MetaCyc_GHSL_820_MONOMER_1983 or MetaCyc_GHSL_820_MONOMER_1984 or MetaCyc_GHSL_820_MONOMER_1985 or MetaCyc_GHSL_820_MONOMER_1986 or MetaCyc_GHSL_820_MONOMER_1987 or MetaCyc_GHSL_820_MONOMER_1988 or MetaCyc_GHSL_820_MONOMER_1989 or MetaCyc_GHSL_820_MONOMER_1990 or MetaCyc_GHSL_820_MONOMER_1991 or MetaCyc_GHSL_820_MONOMER_1992 or MetaCyc_GHSL_820_MONOMER_1993 or MetaCyc_GHSL_820_MONOMER_1994 or MetaCyc_GHSL_820_MONOMER_1995 or MetaCyc_GHSL_820_MONOMER_1996 or MetaCyc_GHSL_820_MONOMER_1997 or MetaCyc_GHSL_820_MONOMER_1998 or MetaCyc_GHSL_820_MONOMER_1999 or MetaCyc_GHSL_820_MONOMER_2000 or MetaCyc_GHSL_820_MONOMER_2001 or MetaCyc_GHSL_820_MONOMER_2002 or MetaCyc_GHSL_820_MONOMER_2003 or MetaCyc_GHSL_820_MONOMER_2004 or MetaCyc_GHSL_820_MONOMER_2005 or MetaCyc_GHSL_820_MONOMER_2006 or MetaCyc_GHSL_820_MONOMER_2007 or MetaCyc_GHSL_820_MONOMER_2008 or MetaCyc_GHSL_820_MONOMER_2009 or MetaCyc_GHSL_820_MONOMER_2010 or MetaCyc_GHSL_820_MONOMER_2011 or MetaCyc_GHSL_820_MONOMER_2012 or MetaCyc_GHSL_820_MONOMER_2013 or MetaCyc_GHSL_820_MONOMER_2014 or MetaCyc_GHSL_820_MONOMER_2015 or MetaCyc_GHSL_820_MONOMER_2016 or MetaCyc_GHSL_820_MONOMER_2017 or MetaCyc_GHSL_820_MONOMER_2018 or MetaCyc_GHSL_820_MONOMER_2019 or MetaCyc_GHSL_820_MONOMER_2020 or MetaCyc_GHSL_820_MONOMER_2021 or MetaCyc_GHSL_820_MONOMER_2022 or MetaCyc_GHSL_820_MONOMER_2023 or MetaCyc_GHSL_820_MONOMER_2024 or MetaCyc_GHSL_820_MONOMER_2025 or MetaCyc_GHSL_820_MONOMER_2026 or MetaCyc_GHSL_820_MONOMER_2027 or MetaCyc_GHSL_820_MONOMER_2028 or MetaCyc_GHSL_820_MONOMER_2029 or MetaCyc_GHSL_820_MONOMER_2030 or MetaCyc_GHSL_820_MONOMER_2031 or MetaCyc_GHSL_820_MONOMER_2032 or MetaCyc_GHSL_820_MONOMER_2033 or MetaCyc_GHSL_820_MONOMER_2034 or MetaCyc_GHSL_820_MONOMER_2035 or MetaCyc_GHSL_820_MONOMER_2036 or MetaCyc_GHSL_820_MONOMER_2037 or MetaCyc_GHSL_820_MONOMER_2038 or MetaCyc_GHSL_820_MONOMER_2039 or MetaCyc_GHSL_820_MONOMER_2040 or MetaCyc_GHSL_820_MONOMER_2041 or MetaCyc_GHSL_820_MONOMER_2042 or MetaCyc_GHSL_820_MONOMER_2043 or MetaCyc_GHSL_820_MONOMER_2044 or MetaCyc_GHSL_820_MONOMER_2045 or MetaCyc_GHSL_820_MONOMER_2046 or MetaCyc_GHSL_820_MONOMER_2047 or MetaCyc_GHSL_820_MONOMER_2048 or MetaCyc_GHSL_820_MONOMER_2049 or MetaCyc_GHSL_820_MONOMER_2050 or MetaCyc_GHSL_820_MONOMER_2051 or MetaCyc_GHSL_820_MONOMER_2052 or MetaCyc_GHSL_820_MONOMER_2053 or MetaCyc_GHSL_820_MONOMER_2054 or MetaCyc_GHSL_820_MONOMER_2055 or MetaCyc_GHSL_820_MONOMER_2056 or MetaCyc_GHSL_820_MONOMER_2057 or MetaCyc_GHSL_820_MONOMER_2058 or MetaCyc_GHSL_820_MONOMER_2059 or MetaCyc_GHSL_820_MONOMER_2060 or MetaCyc_GHSL_820_MONOMER_2061 or MetaCyc_GHSL_820_MONOMER_2062 or MetaCyc_GHSL_820_MONOMER_2063 or MetaCyc_GHSL_820_MONOMER_2064 or MetaCyc_GHSL_820_MONOMER_2065 or MetaCyc_GHSL_820_MONOMER_2066 or MetaCyc_GHSL_820_MONOMER_2067 or MetaCyc_GHSL_820_MONOMER_2068 or MetaCyc_GHSL_820_MONOMER_2069 or MetaCyc_GHSL_820_MONOMER_2070 or MetaCyc_GHSL_820_MONOMER_2071 or MetaCyc_GHSL_820_MONOMER_2072 or MetaCyc_GHSL_820_MONOMER_2073 or MetaCyc_GHSL_820_MONOMER_2074 or MetaCyc_GHSL_820_MONOMER_2075 or MetaCyc_GHSL_820_MONOMER_2076 or MetaCyc_GHSL_820_MONOMER_2077 or MetaCyc_GHSL_820_MONOMER_2078 or MetaCyc_GHSL_820_MONOMER_2079 or MetaCyc_GHSL_820_MONOMER_2080 or MetaCyc_GHSL_820_MONOMER_2081 or MetaCyc_GHSL_820_MONOMER_2082 or MetaCyc_GHSL_820_MONOMER_2083 or MetaCyc_GHSL_820_MONOMER_2084 or MetaCyc_GHSL_820_MONOMER_2085 or MetaCyc_GHSL_820_MONOMER_2086 or MetaCyc_GHSL_820_MONOMER_2087 or MetaCyc_GHSL_820_MONOMER_2088 or MetaCyc_GHSL_820_MONOMER_2089 or MetaCyc_GHSL_820_MONOMER_2090 or MetaCyc_GHSL_820_MONOMER_2091 or MetaCyc_GHSL_820_MONOMER_2092 or MetaCyc_GHSL_820_MONOMER_2093 or MetaCyc_GHSL_820_MONOMER_2094 or MetaCyc_GHSL_820_MONOMER_2095 or MetaCyc_GHSL_820_MONOMER_2096 or MetaCyc_GHSL_820_MONOMER_2097 or MetaCyc_GHSL_820_MONOMER_2098 or MetaCyc_GHSL_820_MONOMER_2099 or MetaCyc_GHSL_820_MONOMER_2100 or MetaCyc_GHSL_820_MONOMER_2101 or MetaCyc_GHSL_820_MONOMER_2102 or MetaCyc_GHSL_820_MONOMER_2103 or MetaCyc_GHSL_820_MONOMER_2104 or MetaCyc_GHSL_820_MONOMER_2105 or MetaCyc_GHSL_820_MONOMER_2106 or MetaCyc_GHSL_820_MONOMER_2107 or MetaCyc_GHSL_820_MONOMER_2108 or MetaCyc_GHSL_820_MONOMER_2109 or MetaCyc_GHSL_820_MONOMER_2110 or MetaCyc_GHSL_820_MONOMER_2111 or MetaCyc_GHSL_820_MONOMER_2112 or MetaCyc_GHSL_820_MONOMER_2113 or MetaCyc_GHSL_820_MONOMER_2114 or MetaCyc_GHSL_820_MONOMER_2115 or MetaCyc_GHSL_820_MONOMER_2116 or MetaCyc_GHSL_820_MONOMER_2117 or MetaCyc_GHSL_820_MONOMER_2118 or MetaCyc_GHSL_820_MONOMER_2119 or MetaCyc_GHSL_820_MONOMER_2120 or MetaCyc_GHSL_820_MONOMER_2121 or MetaCyc_GHSL_820_MONOMER_2122 or MetaCyc_GHSL_820_MONOMER_2123 or MetaCyc_GHSL_820_MONOMER_2124 or MetaCyc_GHSL_820_MONOMER_2125 or MetaCyc_GHSL_820_MONOMER_2126 or MetaCyc_GHSL_820_MONOMER_2127 or MetaCyc_GHSL_820_MONOMER_2128 or MetaCyc_GHSL_820_MONOMER_2129 or MetaCyc_GHSL_820_MONOMER_2130 or MetaCyc_GHSL_820_MONOMER_2131 or MetaCyc_GHSL_820_MONOMER_2132 or MetaCyc_GHSL_820_MONOMER_2133 or MetaCyc_GHSL_820_MONOMER_2134 or MetaCyc_GHSL_820_MONOMER_2135 or MetaCyc_GHSL_820_MONOMER_2136 or MetaCyc_GHSL_820_MONOMER_2137 or MetaCyc_GHSL_820_MONOMER_2138 or MetaCyc_GHSL_820_MONOMER_2139 or MetaCyc_GHSL_820_MONOMER_2140 or MetaCyc_GHSL_820_MONOMER_2141 or MetaCyc_GHSL_820_MONOMER_2142 or MetaCyc_GHSL_820_MONOMER_2143 or MetaCyc_GHSL_820_MONOMER_2144 or MetaCyc_GHSL_820_MONOMER_2145 or MetaCyc_GHSL_820_MONOMER_2146 or MetaCyc_GHSL_820_MONOMER_2147 or MetaCyc_GHSL_820_MONOMER_2148 or MetaCyc_GHSL_820_MONOMER_2149 or MetaCyc_GHSL_820_MONOMER_2150 or MetaCyc_GHSL_820_MONOMER_2151 or MetaCyc_GHSL_820_MONOMER_2152 or MetaCyc_GHSL_820_MONOMER_2153 or MetaCyc_GHSL_820_MONOMER_2154 or MetaCyc_GHSL_820_MONOMER_2155 or MetaCyc_GHSL_820_MONOMER_2156 or MetaCyc_GHSL_820_MONOMER_2157 or MetaCyc_GHSL_820_MONOMER_2158 or MetaCyc_GHSL_820_MONOMER_2159 or MetaCyc_GHSL_820_MONOMER_2160 or MetaCyc_GHSL_820_MONOMER_2161 or MetaCyc_GHSL_820_MONOMER_2162 or MetaCyc_GHSL_820_MONOMER_2163 or MetaCyc_GHSL_820_MONOMER_2164 or MetaCyc_GHSL_820_MONOMER_2165 or MetaCyc_GHSL_820_MONOMER_2166 or MetaCyc_GHSL_820_MONOMER_2167 or MetaCyc_GHSL_820_MONOMER_2168 or MetaCyc_GHSL_820_MONOMER_2169 or MetaCyc_GHSL_820_MONOMER_2170 or MetaCyc_GHSL_820_MONOMER_2171 or MetaCyc_GHSL_820_MONOMER_2172 or MetaCyc_GHSL_820_MONOMER_2173 or MetaCyc_GHSL_820_MONOMER_2174 or MetaCyc_GHSL_820_MONOMER_2175 or MetaCyc_GHSL_820_MONOMER_2176 or MetaCyc_GHSL_820_MONOMER_2177 or MetaCyc_GHSL_820_MONOMER_2178 or MetaCyc_GHSL_820_MONOMER_2179 or MetaCyc_GHSL_820_MONOMER_2180 or MetaCyc_GHSL_820_MONOMER_2181 or MetaCyc_GHSL_820_MONOMER_2182 or MetaCyc_GHSL_820_MONOMER_2183 or MetaCyc_GHSL_820_MONOMER_2184 or MetaCyc_GHSL_820_MONOMER_2185 or MetaCyc_GHSL_820_MONOMER_2186 or MetaCyc_GHSL_820_MONOMER_2187 or MetaCyc_GHSL_820_MONOMER_2188 or MetaCyc_GHSL_820_MONOMER_2189 or MetaCyc_GHSL_820_MONOMER_2190 or MetaCyc_GHSL_820_MONOMER_2191 or MetaCyc_GHSL_820_MONOMER_2192 or MetaCyc_GHSL_820_MONOMER_2193 or MetaCyc_GHSL_820_MONOMER_2194 or MetaCyc_GHSL_820_MONOMER_2195 or MetaCyc_GHSL_820_MONOMER_2196 or MetaCyc_GHSL_820_MONOMER_2197 or MetaCyc_GHSL_820_MONOMER_2198 or MetaCyc_GHSL_820_MONOMER_2199 or MetaCyc_GHSL_820_MONOMER_2200 or MetaCyc_GHSL_820_MONOMER_2201 or MetaCyc_GHSL_820_MONOMER_2202 or MetaCyc_GHSL_820_MONOMER_2203 or MetaCyc_GHSL_820_MONOMER_2204 or MetaCyc_GHSL_820_MONOMER_2205 or MetaCyc_GHSL_820_MONOMER_2206 or MetaCyc_GHSL_820_MONOMER_2207 or MetaCyc_GHSL_820_MONOMER_2208 or MetaCyc_GHSL_820_MONOMER_2209 or MetaCyc_GHSL_820_MONOMER_2210 or MetaCyc_GHSL_820_MONOMER_2211 or MetaCyc_GHSL_820_MONOMER_2212 or MetaCyc_GHSL_820_MONOMER_2213 or MetaCyc_GHSL_820_MONOMER_2214 or MetaCyc_GHSL_820_MONOMER_2215 or MetaCyc_GHSL_820_MONOMER_2216 or MetaCyc_GHSL_820_MONOMER_2217 or MetaCyc_GHSL_820_MONOMER_2218 or MetaCyc_GHSL_820_MONOMER_2219 or MetaCyc_GHSL_820_MONOMER_2220 or MetaCyc_GHSL_820_MONOMER_2221 or MetaCyc_GHSL_820_MONOMER_2222 or MetaCyc_GHSL_820_MONOMER_2223 or MetaCyc_GHSL_820_MONOMER_2224 or MetaCyc_GHSL_820_MONOMER_2225 or MetaCyc_GHSL_820_MONOMER_2226 or MetaCyc_GHSL_820_MONOMER_2227 or MetaCyc_GHSL_820_MONOMER_2228 or MetaCyc_GHSL_820_MONOMER_2229 or MetaCyc_GHSL_820_MONOMER_2230 or MetaCyc_GHSL_820_MONOMER_2231 or MetaCyc_GHSL_820_MONOMER_2232 or MetaCyc_GHSL_820_MONOMER_2233 or MetaCyc_GHSL_820_MONOMER_2234 or MetaCyc_GHSL_820_MONOMER_2235 or MetaCyc_GHSL_820_MONOMER_2236 or MetaCyc_GHSL_820_MONOMER_2237 or MetaCyc_GHSL_820_MONOMER_2238 or MetaCyc_GHSL_820_MONOMER_2239 or MetaCyc_GHSL_820_MONOMER_2240 or MetaCyc_GHSL_820_MONOMER_2241 or MetaCyc_GHSL_820_MONOMER_2242 or MetaCyc_GHSL_820_MONOMER_2243 or MetaCyc_GHSL_820_MONOMER_2244 or MetaCyc_GHSL_820_MONOMER_2245 or MetaCyc_GHSL_820_MONOMER_2246 or MetaCyc_GHSL_820_MONOMER_2247 or MetaCyc_GHSL_820_MONOMER_2248 or MetaCyc_GHSL_820_MONOMER_2249 or MetaCyc_GHSL_820_MONOMER_2250 or MetaCyc_GHSL_820_MONOMER_2251 or MetaCyc_GHSL_820_MONOMER_2252 or MetaCyc_GHSL_820_MONOMER_2253 or MetaCyc_GHSL_820_MONOMER_2254 or MetaCyc_GHSL_820_MONOMER_2255 or MetaCyc_GHSL_820_MONOMER_2256 or MetaCyc_GHSL_820_MONOMER_2257 or MetaCyc_GHSL_820_MONOMER_2258 or MetaCyc_GHSL_820_MONOMER_2259 or MetaCyc_GHSL_820_MONOMER_2260 or MetaCyc_GHSL_820_MONOMER_2261 or MetaCyc_GHSL_820_MONOMER_2262 or MetaCyc_GHSL_820_MONOMER_2263 or MetaCyc_GHSL_820_MONOMER_2264 or MetaCyc_GHSL_820_MONOMER_2265 or MetaCyc_GHSL_820_MONOMER_2266 or MetaCyc_GHSL_820_MONOMER_2267 or MetaCyc_GHSL_820_MONOMER_2268 or MetaCyc_GHSL_820_MONOMER_2269 or MetaCyc_GHSL_820_MONOMER_2270 or MetaCyc_GHSL_820_MONOMER_2271 or MetaCyc_GHSL_820_MONOMER_2272 or MetaCyc_GHSL_820_MONOMER_2273 or MetaCyc_GHSL_820_MONOMER_2274 or MetaCyc_GHSL_820_MONOMER_2275 or MetaCyc_GHSL_820_MONOMER_2276 or MetaCyc_GHSL_820_MONOMER_2277 or MetaCyc_GHSL_820_MONOMER_2278 or MetaCyc_GHSL_820_MONOMER_2279 or MetaCyc_GHSL_820_MONOMER_2280 or MetaCyc_GHSL_820_MONOMER_2281 or MetaCyc_GHSL_820_MONOMER_2282 or MetaCyc_GHSL_820_MONOMER_2283 or MetaCyc_GHSL_820_MONOMER_2284 or MetaCyc_GHSL_820_MONOMER_2285 or MetaCyc_GHSL_820_MONOMER_2286 or MetaCyc_GHSL_820_MONOMER_2287 or MetaCyc_GHSL_820_MONOMER_2288 or MetaCyc_GHSL_820_MONOMER_2289 or MetaCyc_GHSL_820_MONOMER_2290 or MetaCyc_GHSL_820_MONOMER_2291 or MetaCyc_GHSL_820_MONOMER_2292 or MetaCyc_GHSL_820_MONOMER_2293 or MetaCyc_GHSL_820_MONOMER_2294 or MetaCyc_GHSL_820_MONOMER_2295 or MetaCyc_GHSL_820_MONOMER_2296 or MetaCyc_GHSL_820_MONOMER_2297 or MetaCyc_GHSL_820_MONOMER_2298 or MetaCyc_GHSL_820_MONOMER_2299 or MetaCyc_GHSL_820_MONOMER_2300 or MetaCyc_GHSL_820_MONOMER_2301 or MetaCyc_GHSL_820_MONOMER_2302 or MetaCyc_GHSL_820_MONOMER_2303 or MetaCyc_GHSL_820_MONOMER_2304 or MetaCyc_GHSL_820_MONOMER_2305 or MetaCyc_GHSL_820_MONOMER_2306 or MetaCyc_GHSL_820_MONOMER_2307 or MetaCyc_GHSL_820_MONOMER_2308 or MetaCyc_GHSL_820_MONOMER_2309 or MetaCyc_GHSL_820_MONOMER_2310 or MetaCyc_GHSL_820_MONOMER_2311 or MetaCyc_GHSL_820_MONOMER_2312 or MetaCyc_GHSL_820_MONOMER_2313 or MetaCyc_GHSL_820_MONOMER_2314 or MetaCyc_GHSL_820_MONOMER_2315 or MetaCyc_GHSL_820_MONOMER_2316 or MetaCyc_GHSL_820_MONOMER_2317 or MetaCyc_GHSL_820_MONOMER_2318 or MetaCyc_GHSL_820_MONOMER_2319 or MetaCyc_GHSL_820_MONOMER_2320 or MetaCyc_GHSL_820_MONOMER_2321 or MetaCyc_GHSL_820_MONOMER_2322 or MetaCyc_GHSL_820_MONOMER_2323 or MetaCyc_GHSL_820_MONOMER_2324 or MetaCyc_GHSL_820_MONOMER_2325 or MetaCyc_GHSL_820_MONOMER_2326 or MetaCyc_GHSL_820_MONOMER_2327 or MetaCyc_GHSL_820_MONOMER_2328 or MetaCyc_GHSL_820_MONOMER_2329 or MetaCyc_GHSL_820_MONOMER_2330 or MetaCyc_GHSL_820_MONOMER_2331 or MetaCyc_GHSL_820_MONOMER_2332 or MetaCyc_GHSL_820_MONOMER_2333 or MetaCyc_GHSL_820_MONOMER_2334 or MetaCyc_GHSL_820_MONOMER_2335 or MetaCyc_GHSL_820_MONOMER_2336 or MetaCyc_GHSL_820_MONOMER_2337 or MetaCyc_GHSL_820_MONOMER_2338 or MetaCyc_GHSL_820_MONOMER_2339 or MetaCyc_GHSL_820_MONOMER_2340 or MetaCyc_GHSL_820_MONOMER_2341 or MetaCyc_GHSL_820_MONOMER_2342 or MetaCyc_GHSL_820_MONOMER_2343 or MetaCyc_GHSL_820_MONOMER_2344 or MetaCyc_GHSL_820_MONOMER_2345 or MetaCyc_GHSL_820_MONOMER_2346 or MetaCyc_GHSL_820_MONOMER_2347 or MetaCyc_GHSL_820_MONOMER_2348 or MetaCyc_GHSL_820_MONOMER_2349 or MetaCyc_GHSL_820_MONOMER_2350 or MetaCyc_GHSL_820_MONOMER_2351 or MetaCyc_GHSL_820_MONOMER_2352 or MetaCyc_GHSL_820_MONOMER_2353 or MetaCyc_GHSL_820_MONOMER_2354 or MetaCyc_GHSL_820_MONOMER_2355 or MetaCyc_GHSL_820_MONOMER_2356 or MetaCyc_GHSL_820_MONOMER_2357 or MetaCyc_GHSL_820_MONOMER_2358 or MetaCyc_GHSL_820_MONOMER_2359 or MetaCyc_GHSL_820_MONOMER_2360 or MetaCyc_GHSL_820_MONOMER_2361 or MetaCyc_GHSL_820_MONOMER_2362 or MetaCyc_GHSL_820_MONOMER_2363 or MetaCyc_GHSL_820_MONOMER_2364 or MetaCyc_GHSL_820_MONOMER_2365 or MetaCyc_GHSL_820_MONOMER_2366 or MetaCyc_GHSL_820_MONOMER_2367 or MetaCyc_GHSL_820_MONOMER_2368 or MetaCyc_GHSL_820_MONOMER_2369 or MetaCyc_GHSL_820_MONOMER_2370 or MetaCyc_GHSL_820_MONOMER_2371 or MetaCyc_GHSL_820_MONOMER_2372 or MetaCyc_GHSL_820_MONOMER_2373 or MetaCyc_GHSL_820_MONOMER_2374 or MetaCyc_GHSL_820_MONOMER_2375 or MetaCyc_GHSL_820_MONOMER_2376 or MetaCyc_GHSL_820_MONOMER_2377 or MetaCyc_GHSL_820_MONOMER_2378 or MetaCyc_GHSL_820_MONOMER_2379 or MetaCyc_GHSL_820_MONOMER_2380 or MetaCyc_GHSL_820_MONOMER_2381 or MetaCyc_GHSL_820_MONOMER_2382 or MetaCyc_GHSL_820_MONOMER_2383 or MetaCyc_GHSL_820_MONOMER_2384 or MetaCyc_GHSL_820_MONOMER_2385 or MetaCyc_GHSL_820_MONOMER_2386 or MetaCyc_GHSL_820_MONOMER_2387 or MetaCyc_GHSL_820_MONOMER_2388 or MetaCyc_GHSL_820_MONOMER_2389 or MetaCyc_GHSL_820_MONOMER_2390 or MetaCyc_GHSL_820_MONOMER_2391 or MetaCyc_GHSL_820_MONOMER_2392 or MetaCyc_GHSL_820_MONOMER_2393 or MetaCyc_GHSL_820_MONOMER_2394 or MetaCyc_GHSL_820_MONOMER_2395 or MetaCyc_GHSL_820_MONOMER_2396 or MetaCyc_GHSL_820_MONOMER_2397 or MetaCyc_GHSL_820_MONOMER_2398 or MetaCyc_GHSL_820_MONOMER_2399 or MetaCyc_GHSL_820_MONOMER_2400 or MetaCyc_GHSL_820_MONOMER_2401 or MetaCyc_GHSL_820_MONOMER_2402 or MetaCyc_GHSL_820_MONOMER_2403 or MetaCyc_GHSL_820_MONOMER_2404 or MetaCyc_GHSL_820_MONOMER_2405 or MetaCyc_GHSL_820_MONOMER_2406 or MetaCyc_GHSL_820_MONOMER_2407 or MetaCyc_GHSL_820_MONOMER_2408 or MetaCyc_GHSL_820_MONOMER_2409 or MetaCyc_GHSL_820_MONOMER_2410 or MetaCyc_GHSL_820_MONOMER_2411 or MetaCyc_GHSL_820_MONOMER_2412 or MetaCyc_GHSL_820_MONOMER_2413 or MetaCyc_GHSL_820_MONOMER_2414 or MetaCyc_GHSL_820_MONOMER_2415 or MetaCyc_GHSL_820_MONOMER_2416 or MetaCyc_GHSL_820_MONOMER_2417 or MetaCyc_GHSL_820_MONOMER_2418 or MetaCyc_GHSL_820_MONOMER_2419 or MetaCyc_GHSL_820_MONOMER_2420 or MetaCyc_GHSL_820_MONOMER_2421 or MetaCyc_GHSL_820_MONOMER_2422 or MetaCyc_GHSL_820_MONOMER_2423 or MetaCyc_GHSL_820_MONOMER_2424 or MetaCyc_GHSL_820_MONOMER_2425 or MetaCyc_GHSL_820_MONOMER_2426 or MetaCyc_GHSL_820_MONOMER_2427 or MetaCyc_GHSL_820_MONOMER_2428 or MetaCyc_GHSL_820_MONOMER_2429 or MetaCyc_GHSL_820_MONOMER_2430 or MetaCyc_GHSL_820_MONOMER_2431 or MetaCyc_GHSL_820_MONOMER_2432 or MetaCyc_GHSL_820_MONOMER_2433 or MetaCyc_GHSL_820_MONOMER_2434 or MetaCyc_GHSL_820_MONOMER_2435 or MetaCyc_GHSL_820_MONOMER_2436 or MetaCyc_GHSL_820_MONOMER_2437 or MetaCyc_GHSL_820_MONOMER_2438 or MetaCyc_GHSL_820_MONOMER_2439 or MetaCyc_GHSL_820_MONOMER_2440 or MetaCyc_GHSL_820_MONOMER_2441 or MetaCyc_GHSL_820_MONOMER_2442 or MetaCyc_GHSL_820_MONOMER_2443 or MetaCyc_GHSL_820_MONOMER_2444 or MetaCyc_GHSL_820_MONOMER_2445 or MetaCyc_GHSL_820_MONOMER_2446 or MetaCyc_GHSL_820_MONOMER_2447 or MetaCyc_GHSL_820_MONOMER_2448 or MetaCyc_GHSL_820_MONOMER_2449 or MetaCyc_GHSL_820_MONOMER_2450 or MetaCyc_GHSL_820_MONOMER_2451 or MetaCyc_GHSL_820_MONOMER_2452 or MetaCyc_GHSL_820_MONOMER_2453 or MetaCyc_GHSL_820_MONOMER_2454 or MetaCyc_GHSL_820_MONOMER_2455 or MetaCyc_GHSL_820_MONOMER_2456 or MetaCyc_GHSL_820_MONOMER_2457 or MetaCyc_GHSL_820_MONOMER_2458 or MetaCyc_GHSL_820_MONOMER_2459 or MetaCyc_GHSL_820_MONOMER_2460 or MetaCyc_GHSL_820_MONOMER_2461 or MetaCyc_GHSL_820_MONOMER_2462 or MetaCyc_GHSL_820_MONOMER_2463 or MetaCyc_GHSL_820_MONOMER_2464 or MetaCyc_GHSL_820_MONOMER_2465 or MetaCyc_GHSL_820_MONOMER_2466 or MetaCyc_GHSL_820_MONOMER_2467 or MetaCyc_GHSL_820_MONOMER_2468 or MetaCyc_GHSL_820_MONOMER_2469 or MetaCyc_GHSL_820_MONOMER_2470 or MetaCyc_GHSL_820_MONOMER_2471 or MetaCyc_GHSL_820_MONOMER_2472 or MetaCyc_GHSL_820_MONOMER_2473 or MetaCyc_GHSL_820_MONOMER_2474 or MetaCyc_GHSL_820_MONOMER_2475 or MetaCyc_GHSL_820_MONOMER_2476 or MetaCyc_GHSL_820_MONOMER_2477 or MetaCyc_GHSL_820_MONOMER_2478 or MetaCyc_GHSL_820_MONOMER_2479 or MetaCyc_GHSL_820_MONOMER_2480 or MetaCyc_GHSL_820_MONOMER_2481 or MetaCyc_GHSL_820_MONOMER_2482 or MetaCyc_GHSL_820_MONOMER_2483 or MetaCyc_GHSL_820_MONOMER_2484 or MetaCyc_GHSL_820_MONOMER_2485 or MetaCyc_GHSL_820_MONOMER_2486 or MetaCyc_GHSL_820_MONOMER_2487 or MetaCyc_GHSL_820_MONOMER_2488 or MetaCyc_GHSL_820_MONOMER_2489 or MetaCyc_GHSL_820_MONOMER_2490 or MetaCyc_GHSL_820_MONOMER_2491 or MetaCyc_GHSL_820_MONOMER_2492 or MetaCyc_GHSL_820_MONOMER_2493 or MetaCyc_GHSL_820_MONOMER_2494 or MetaCyc_GHSL_820_MONOMER_2495 or MetaCyc_GHSL_820_MONOMER_2496 or MetaCyc_GHSL_820_MONOMER_2497 or MetaCyc_GHSL_820_MONOMER_2498 or MetaCyc_GHSL_820_MONOMER_2499 or MetaCyc_GHSL_820_MONOMER_2500 or MetaCyc_GHSL_820_MONOMER_2501 or MetaCyc_GHSL_820_MONOMER_2502 or MetaCyc_GHSL_820_MONOMER_2503 or MetaCyc_GHSL_820_MONOMER_2504 or MetaCyc_GHSL_820_MONOMER_2505 or MetaCyc_GHSL_820_MONOMER_2506 or MetaCyc_GHSL_820_MONOMER_2507 or MetaCyc_GHSL_820_MONOMER_2508 or MetaCyc_GHSL_820_MONOMER_2509 or MetaCyc_GHSL_820_MONOMER_2510 or MetaCyc_GHSL_820_MONOMER_2511 or MetaCyc_GHSL_820_MONOMER_2512 or MetaCyc_GHSL_820_MONOMER_2513 or MetaCyc_GHSL_820_MONOMER_2514 or MetaCyc_GHSL_820_MONOMER_2515 or MetaCyc_GHSL_820_MONOMER_2516 or MetaCyc_GHSL_820_MONOMER_2517 or MetaCyc_GHSL_820_MONOMER_2518 or MetaCyc_GHSL_820_MONOMER_2519 or MetaCyc_GHSL_820_MONOMER_2520 or MetaCyc_GHSL_820_MONOMER_2521 or MetaCyc_GHSL_820_MONOMER_2522 or MetaCyc_GHSL_820_MONOMER_2523 or MetaCyc_GHSL_820_MONOMER_2524 or MetaCyc_GHSL_820_MONOMER_2525 or MetaCyc_GHSL_820_MONOMER_2526 or MetaCyc_GHSL_820_MONOMER_2527 or MetaCyc_GHSL_820_MONOMER_2528 or MetaCyc_GHSL_820_MONOMER_2529 or MetaCyc_GHSL_820_MONOMER_2530 or MetaCyc_GHSL_820_MONOMER_2531 or MetaCyc_GHSL_820_MONOMER_2532 or MetaCyc_GHSL_820_MONOMER_2533 or MetaCyc_GHSL_820_MONOMER_2534 or MetaCyc_GHSL_820_MONOMER_2535 or MetaCyc_GHSL_820_MONOMER_2536 or MetaCyc_GHSL_820_MONOMER_2537 or MetaCyc_GHSL_820_MONOMER_2538 or MetaCyc_GHSL_820_MONOMER_2539